Starch and sucrose metabolism in Desulfovibrio sp. An276 (metagenomic species pangenome msp_1639)
Subsystem of Gut microbiome atlas model msp_1639, a genome-scale metabolic model of Desulfovibrio sp. An276 (metagenomic species pangenome msp_1639). It holds 12 reactions.
The model file names no subsystems; reactions are grouped by the subsystem or pathway that their identifiers have in BiGG, VMH, KEGG or MetaCyc, so a group may be only a fragment of its pathway.

1. beta-D-Glucoside glucohydrolase, EC 3.2.1.21
   H2O + CELB → 2 beta-D-Glucose  (cytosol)

2. 1,4-beta-D-Glucan glucohydrolase, EC 3.2.1.74, 3.2.1.21
   H2O + CELB → 2 D-Glucose  (cytosol)

3. Amylomaltase (maltotriose), EC 2.4.1.25
   Maltose + Amylotriose ⇌ D-Glucose + Maltotetraose  (cytosol)

4. Amylomaltase (maltotetraose), EC 2.4.1.25
   Maltose + Maltotetraose ⇌ D-Glucose + Maltopentaose  (cytosol)

5. Amylomaltase (maltopentaose), EC 2.4.1.25
   Maltose + Maltopentaose ⇌ D-Glucose + Maltohexaose  (cytosol)

6. UDP-D-glucuronate carboxy-lyase, EC 4.1.1.35
   H+ + UDPglucuronate ⇌ CO2 + UDP-xylose  (cytosol)

7. Dextrin 6-alpha-D-glucanohydrolase, EC 3.2.1.33
   H2O + Starch → D-Glucose + Amylose  (cytosol)

8. 1,4-alpha-D-Glucan:orthophosphate alpha-D-glucosyltransferase, EC 2.4.1.1
   Phosphate + H+ + Starch ⇌ Glucose-1-phosphate + Amylose  (cytosol)

9. ATP:alpha-D-glucose-1-phosphate adenyltransferase, EC 2.7.7.27
   ATP + Glucose-1-phosphate ⇌ PPi + ADPglucose  (cytosol)

10. CTP:D-glucose-1-phosphate cytidylyltransferase, EC 2.7.7.33
   CTP + Glucose-1-phosphate ⇌ PPi + CDP-glucose  (cytosol)

11. D-Glucoside glucohydrolase, EC 3.2.1.21
   H2O + D-Glucoside → D-Glucose + ROH  (cytosol)

12. 1,4-alpha-D-Glucan maltohydrolase, EC 3.2.1.2
   Starch → 4 D-Glucose + Maltose  (cytosol)